Lactobacillus casei strain AMBR2 (Tjmoutinho/Lactobacillus): Reactions with no subsystem (part 2 of 2)
Organism: Lacticaseibacillus casei
298 reactions and 222 genes.

156. rxn03467, EC 3.2.1.18
   H2O + GT1b <-> Neu5Ac + GD1b  (cytosol)
   Genes: 1582__SBML_DOTeSBML_DOT__peg_._1220

157. rxn06760, EC 3.2.1.18
   Neu5Ac + GM1 <-> H2O + GD1a  (cytosol)
   Genes: 1582__SBML_DOTeSBML_DOT__peg_._1220

158. rxn03185, EC 2.4.99.8
   CMP-N-acetylneuraminate + GD1a <-> CMP + H+ + GT1b  (cytosol)
   Genes: 1582__SBML_DOTeSBML_DOT__peg_._974

159. rxn06759, EC 2.4.99.8
   CMP-N-acetylneuraminate + GM1 <-> CMP + H+ + GD1b  (cytosol)
   Genes: 1582__SBML_DOTeSBML_DOT__peg_._974

160. ATP:nucleoside-phosphate phosphotransferase, EC 2.7.4.4
   ATP + Nucleoside phosphate <-> ADP + NDP  (cytosol)
   Genes: 1582__SBML_DOTeSBML_DOT__peg_._980

161. myristoyl-lipoteichoic acid synthesis (n=24), unlinked, D-alanine substituted
   24 ATP + 24 D-Alanine + Myristoyllipoteichoic acid (n=24), linked, unsubstituted -> 24 PPi + 24 AMP + 50 H+ + Myristoyllipoteichoic acid (n=24), linked, D-alanine substituted  (cytosol)
   Genes: 1582__SBML_DOTeSBML_DOT__peg_._61

162. diacylglycerol kinase (n-C14:1), EC 2.7.1.107
   ATP + 1,2-Diacyl-sn-glycerol ditetradec-7-enoyl <-> ADP + 1,2-ditetradec-7-enoyl-sn-glycerol 3-phosphate  (cytosol)
   Genes: 1582__SBML_DOTeSBML_DOT__peg_._2043

163. CDP-diacylglycerol synthetase (n-C14:1), EC 2.7.7.41
   CTP + 1,2-ditetradec-7-enoyl-sn-glycerol 3-phosphate <-> PPi + H+ + CDP-1,2-ditetradec-7-enoylglycerol  (cytosol)
   Genes: 1582__SBML_DOTeSBML_DOT__peg_._1032

164. O3-acetyl-L-serine:thiosulfate 2-amino-2-carboxyethyltransferase (reducing, L-cysteine-forming), EC 2.5.1.47, 2.5.1.49
   H2S2O3 + O-Acetyl-L-serine + trdrd -> Acetate + H+ + Sulfite + L-Cysteine + trdox  (cytosol)
   Genes: 1582__SBML_DOTeSBML_DOT__peg_._1078

165. citrate oxaloacetate-lyase (forming acetate from the pro-S carboxymethyl group of citrate), EC 4.1.3.6
   Citrate <-> Acetate + Oxaloacetate  (cytosol)
   Genes: 1582__SBML_DOTeSBML_DOT__peg_._130 or 1582__SBML_DOTeSBML_DOT__peg_._129 or 1582__SBML_DOTeSBML_DOT__peg_._131

166. NADH dehydrogenase (menaquinone-8 & 0 protons), EC 1.6.5.3
   NADH + H+ + Menaquinone 8 -> NAD + Menaquinol 8  (cytosol)
   Genes: 1582__SBML_DOTeSBML_DOT__peg_._1437

167. quinone reductase, EC 1.6.5.2, 1.6.5.3
   NADH + H+ + 2-Demethylmenaquinone 8 -> NAD + 2-Demethylmenaquinol 8  (cytosol)
   Genes: 1582__SBML_DOTeSBML_DOT__peg_._1437

168. rxn02687, EC 1.1.1.379, 1.2.1.-
   NAD + (R)-Mandelate <-> NADH + H+ + Benzoylformate  (cytosol)
   Genes: 1582__SBML_DOTeSBML_DOT__peg_._1415

169. 4-methyl-pentanoyl-ACP:malonyl-[acyl-carrier-protein] C-acyltransferase (decarboxylating), EC 2.3.1.0
   Malonyl-acyl-carrierprotein- + 4-methyl-pentanoyl-ACP -> CO2 + ACP + 6-methyl-3-oxo-heptanoyl-ACP  (cytosol)
   Genes: 1582__SBML_DOTeSBML_DOT__peg_._1915 and 1582__SBML_DOTeSBML_DOT__peg_._1920

170. ATP:sedoheptulose 1-phosphotransferase, EC 2.7.1.3
   ATP + Volemulose <-> ADP + Sedoheptulose 1-phosphate  (cytosol)
   Genes: 1582__SBML_DOTeSBML_DOT__peg_._188

171. reduced-riboflavin:NAD+ oxidoreductase, EC 1.5.1.30, 1.5.1.41
   NADH + 2 H+ + Riboflavin <-> NAD + Reduced riboflavin  (cytosol)
   Genes: 1582__SBML_DOTeSBML_DOT__peg_._971

172. 2-Acetolactate carboxy-lyase, EC 4.1.1.5
   H+ + ALCTT -> CO2 + ACTN  (cytosol)
   Genes: 1582__SBML_DOTeSBML_DOT__peg_._114

173. NAD kinase (dTTP), EC 2.7.1.23
   NAD + TTP <-> NADP + H+ + dTDP  (cytosol)
   Genes: 1582__SBML_DOTeSBML_DOT__peg_._2744

174. methionyl aminopeptidase
   H2O + gly-pro-L -> Glycine + L-Proline  (cytosol)
   Genes: 1582__SBML_DOTeSBML_DOT__peg_._364 or (1582__SBML_DOTeSBML_DOT__peg_._254 or 1582__SBML_DOTeSBML_DOT__peg_._967)

175. FACOAL150(anteiso), EC 6.2.1.3
   ATP + CoA + fa4 -> PPi + AMP + fa4coa  (cytosol)
   Genes: 1582__SBML_DOTeSBML_DOT__peg_._2637

176. lactate oxidation, EC 1.1.2.3
   L-Lactate + Ubiquinone-8 -> Pyruvate + Ubiquinol-8  (cytosol)
   Genes: 1582__SBML_DOTeSBML_DOT__peg_._1095 or 1582__SBML_DOTeSBML_DOT__peg_._1143 or 1582__SBML_DOTeSBML_DOT__peg_._2159 or 1582__SBML_DOTeSBML_DOT__peg_._602

177. 2-Acetolactate pyruvate-lyase (carboxylating), EC 2.2.1.6
   TPP + ALCTT <-> Pyruvate + 2-Hydroxyethyl-ThPP  (cytosol)
   Genes: 1582__SBML_DOTeSBML_DOT__peg_._115

178. 6-methyl-heptanoyl-ACP:malonyl-[acyl-carrier-protein] C-acyltransferase (decarboxylating), EC 2.3.1.0
   Malonyl-acyl-carrierprotein- + 6-methyl-heptanoyl-ACP -> CO2 + ACP + 8-methyl-3-oxo-nonanoyl-ACP  (cytosol)
   Genes: 1582__SBML_DOTeSBML_DOT__peg_._1915 and 1582__SBML_DOTeSBML_DOT__peg_._1920

179. Citramalyl-CoA hydro-lyase, EC 4.2.1.56
   Citramalyl-CoA <-> H2O + Itaconyl-CoA  (cytosol)
   Genes: 1582__SBML_DOTeSBML_DOT__peg_._2242

180. isopentadecanoyl-Diacylglycerol kinase, EC 2.7.1.107
   ATP + 1,2-Diisopentadecanoyl-sn-glycerol <-> ADP + 1,2-diisopentadecanoyl-sn-glycerol 3-phosphate  (cytosol)
   Genes: 1582__SBML_DOTeSBML_DOT__peg_._2043

181. isopentadecanoyl-phosphatidate cytidylyltransferase, EC 2.7.7.41
   CTP + 1,2-diisopentadecanoyl-sn-glycerol 3-phosphate <-> PPi + H+ + CDP-1,2-diisopentadecanoylglycerol  (cytosol)
   Genes: 1582__SBML_DOTeSBML_DOT__peg_._1032

182. Biuret amidohydrolase, EC 3.5.1.84
   H2O + H+ + Biuret <-> CO2 + NH3 + Urea  (cytosol)
   Genes: 1582__SBML_DOTeSBML_DOT__peg_._596

183. diacylglycerol kinase (n-C18:1), EC 2.7.1.107
   ATP + 1,2-Diacyl-sn-glycerol dioctadec-11-enoyl <-> ADP + 1,2-dioctadec-11-enoyl-sn-glycerol 3-phosphate  (cytosol)
   Genes: 1582__SBML_DOTeSBML_DOT__peg_._2043

184. CDP-diacylglycerol synthetase (n-C18:1), EC 2.7.7.41
   CTP + 1,2-dioctadec-11-enoyl-sn-glycerol 3-phosphate <-> PPi + H+ + CDP-1,2-dioctadec-11-enoylglycerol  (cytosol)
   Genes: 1582__SBML_DOTeSBML_DOT__peg_._1032

185. diacylglycerol kinase (n-C16:0), EC 2.7.1.107
   ATP + 1,2-Diacyl-sn-glycerol dihexadecanoyl <-> ADP + 1,2-dihexadecanoyl-sn-glycerol 3-phosphate  (cytosol)
   Genes: 1582__SBML_DOTeSBML_DOT__peg_._2043

186. CDP-diacylglycerol synthetase (n-C16:0), EC 2.7.7.41
   CTP + 1,2-dihexadecanoyl-sn-glycerol 3-phosphate <-> PPi + H+ + CDP-1,2-dihexadecanoylglycerol  (cytosol)
   Genes: 1582__SBML_DOTeSBML_DOT__peg_._1032

187. isopentadecanoyl-lipoteichoic acid synthesis (n=24), unlinked, D-alanine substituted
   24 ATP + 24 D-Alanine + Isopentadecanoyllipoteichoic acid (n=24), linked, unsubstituted -> 24 PPi + 24 AMP + 48 H+ + Isopentadecanoyllipoteichoic acid (n=24), linked, D-alanine substituted  (cytosol)
   Genes: 1582__SBML_DOTeSBML_DOT__peg_._61

188. Undecaprenyl-diphospho-N-acetylmuramoyl-(N-acetylglucosamine)-, EC 6.3.1.2
   ATP + NH3 + Undecaprenyl-diphospho-N-acetylmuramoyl-(N-acetylglucosamine)-L-alanyl-D-glutamyl-L-lysyl-D-alanyl-D-alanine -> ADP + Phosphate + H+ + Undecaprenyl-diphospho-N-acetylmuramoyl-(N-acetylglucosamine)-L-alanyl-D-glutaminyl-L-lysyl-D-alanyl-D-alanine  (cytosol)
   Genes: 1582__SBML_DOTeSBML_DOT__peg_._959

189. guanylate kinase (GMP:dATP)
   H+ + dATP + GMP <-> GDP + dADP  (cytosol)
   Genes: 1582__SBML_DOTeSBML_DOT__peg_._980

190. rxn03282, EC 1.1.1.1
   NAD + 5beta-Cholestane-3alpha,7alpha,26-triol <-> NADH + H+ + 3alpha,7alpha-Dihydroxy-5beta-cholestan-26-al  (cytosol)
   Genes: 1582__SBML_DOTeSBML_DOT__peg_._2270 or 1582__SBML_DOTeSBML_DOT__peg_._2271 or 1582__SBML_DOTeSBML_DOT__peg_._2813

191. Isomaltose 6-alpha-D-glucanohydrolase, EC 3.2.1.10
   H2O + Brachiose -> 2 D-Glucose  (cytosol)
   Genes: 1582__SBML_DOTeSBML_DOT__peg_._1595 or 1582__SBML_DOTeSBML_DOT__peg_._2284

192. RNA transcription
   -> RNA transcription  (cytosol)
   Genes: 1582__SBML_DOTeSBML_DOT__peg_._1003 and 1582__SBML_DOTeSBML_DOT__peg_._1037 and 1582__SBML_DOTeSBML_DOT__peg_._1618 and 1582__SBML_DOTeSBML_DOT__peg_._1745 and 1582__SBML_DOTeSBML_DOT__peg_._1746 and 1582__SBML_DOTeSBML_DOT__peg_._2051 and 1582__SBML_DOTeSBML_DOT__peg_._2589 and 1582__SBML_DOTeSBML_DOT__peg_._459 and 1582__SBML_DOTeSBML_DOT__peg_._460

193. N-Methylhexanamide amidohydrolase, EC 3.5.1.39
   H2O + N-Methylhexanamide <-> Methanamine + Hexanoate  (cytosol)
   Genes: 1582__SBML_DOTeSBML_DOT__peg_._2763

194. ATP:[protein]-L-tyrosine O-phosphotransferase (receptor-type), EC 2.7.10.1, 2.7.10.2, 2.7.12.1
   ATP + Protein tyrosine <-> ADP + Protein tyrosine phosphate  (cytosol)
   Genes: 1582__SBML_DOTeSBML_DOT__peg_._708

195. alpha-D-Hexose 1-phosphate 1,6-phosphomutase, EC 5.4.2.2
   alpha-D-Hexose 1-phosphate <-> alpha-D-Hexose 6-phosphate  (cytosol)
   Genes: 1582__SBML_DOTeSBML_DOT__peg_._1592 or 1582__SBML_DOTeSBML_DOT__peg_._752

196. isotetradecanoyl-lipoteichoic acid synthesis (n=24), unlinked, D-alanine substituted
   24 ATP + 24 D-Alanine + Isotetradecanoyllipoteichoic acid (n=24), linked, unsubstituted -> 24 PPi + 24 AMP + 48 H+ + Isotetradecanoyllipoteichoic acid (n=24), linked, D-alanine substituted  (cytosol)
   Genes: 1582__SBML_DOTeSBML_DOT__peg_._61

197. aminopeptidase, EC 3.4.13.18
   H2O + Ala-Leu -> L-Alanine + L-Leucine  (cytosol)
   Genes: 1582__SBML_DOTeSBML_DOT__peg_._364 or (1582__SBML_DOTeSBML_DOT__peg_._254 or 1582__SBML_DOTeSBML_DOT__peg_._967)

198. Secondary_alcohol:NAD+ oxidoreductase, EC 1.1.1.1
   NAD + Secondary alcohol <-> NADH + H+ + Ketone  (cytosol)
   Genes: 1582__SBML_DOTeSBML_DOT__peg_._2270 or 1582__SBML_DOTeSBML_DOT__peg_._2271 or 1582__SBML_DOTeSBML_DOT__peg_._2813

199. myristoyl-lipoteichoic acid synthesis (n=24), linked, glucose substituted, EC 2.4.1.52
   24 UDP-glucose + Myristoyllipoteichoic acid (n=24), linked, unsubstituted <-> 24 UDP + Myristoyllipoteichoic acid (n=24), linked, glucose substituted  (cytosol)
   Genes: 1582__SBML_DOTeSBML_DOT__peg_._2468 or 1582__SBML_DOTeSBML_DOT__peg_._2469 or 1582__SBML_DOTeSBML_DOT__peg_._2617 or 1582__SBML_DOTeSBML_DOT__peg_._2618 or 1582__SBML_DOTeSBML_DOT__peg_._372 or 1582__SBML_DOTeSBML_DOT__peg_._373

200. FACOAL170(anteiso), EC 6.2.1.3
   ATP + CoA + fa12 -> PPi + AMP + fa12coa  (cytosol)
   Genes: 1582__SBML_DOTeSBML_DOT__peg_._2637

201. Protein biosynthesis
   -> Protein biosynthesis  (cytosol)
   Genes: (1582__SBML_DOTeSBML_DOT__peg_._2657 or 1582__SBML_DOTeSBML_DOT__peg_._2751) and 1582__SBML_DOTeSBML_DOT__peg_._1011 and 1582__SBML_DOTeSBML_DOT__peg_._1015 and 1582__SBML_DOTeSBML_DOT__peg_._1026 and 1582__SBML_DOTeSBML_DOT__peg_._1080 and 1582__SBML_DOTeSBML_DOT__peg_._109 and 1582__SBML_DOTeSBML_DOT__peg_._1102 and 1582__SBML_DOTeSBML_DOT__peg_._1108 and 1582__SBML_DOTeSBML_DOT__peg_._121 and 1582__SBML_DOTeSBML_DOT__peg_._1399 and 1582__SBML_DOTeSBML_DOT__peg_._1606 and 1582__SBML_DOTeSBML_DOT__peg_._1608 and 1582__SBML_DOTeSBML_DOT__peg_._1617 and 1582__SBML_DOTeSBML_DOT__peg_._2017 and 1582__SBML_DOTeSBML_DOT__peg_._2033 and 1582__SBML_DOTeSBML_DOT__peg_._2034 and 1582__SBML_DOTeSBML_DOT__peg_._2039 and 1582__SBML_DOTeSBML_DOT__peg_._2048 and 1582__SBML_DOTeSBML_DOT__peg_._2049 and 1582__SBML_DOTeSBML_DOT__peg_._2067 and 1582__SBML_DOTeSBML_DOT__peg_._2154 and 1582__SBML_DOTeSBML_DOT__peg_._2176 and 1582__SBML_DOTeSBML_DOT__peg_._2462 and 1582__SBML_DOTeSBML_DOT__peg_._2471 and 1582__SBML_DOTeSBML_DOT__peg_._2511 and 1582__SBML_DOTeSBML_DOT__peg_._2516 and 1582__SBML_DOTeSBML_DOT__peg_._2563 and 1582__SBML_DOTeSBML_DOT__peg_._2564 and 1582__SBML_DOTeSBML_DOT__peg_._2565 and 1582__SBML_DOTeSBML_DOT__peg_._2566 and 1582__SBML_DOTeSBML_DOT__peg_._2567 and 1582__SBML_DOTeSBML_DOT__peg_._2568 and 1582__SBML_DOTeSBML_DOT__peg_._2569 and 1582__SBML_DOTeSBML_DOT__peg_._2570 and 1582__SBML_DOTeSBML_DOT__peg_._2571 and 1582__SBML_DOTeSBML_DOT__peg_._2572 and 1582__SBML_DOTeSBML_DOT__peg_._2573 and 1582__SBML_DOTeSBML_DOT__peg_._2574 and 1582__SBML_DOTeSBML_DOT__peg_._2575 and 1582__SBML_DOTeSBML_DOT__peg_._2576 and 1582__SBML_DOTeSBML_DOT__peg_._2577 and 1582__SBML_DOTeSBML_DOT__peg_._2578 and 1582__SBML_DOTeSBML_DOT__peg_._2579 and 1582__SBML_DOTeSBML_DOT__peg_._2580 and 1582__SBML_DOTeSBML_DOT__peg_._2581 and 1582__SBML_DOTeSBML_DOT__peg_._2582 and 1582__SBML_DOTeSBML_DOT__peg_._2586 and 1582__SBML_DOTeSBML_DOT__peg_._2587 and 1582__SBML_DOTeSBML_DOT__peg_._2588 and 1582__SBML_DOTeSBML_DOT__peg_._2590 and 1582__SBML_DOTeSBML_DOT__peg_._2603 and 1582__SBML_DOTeSBML_DOT__peg_._2604 and 1582__SBML_DOTeSBML_DOT__peg_._2727 and 1582__SBML_DOTeSBML_DOT__peg_._336 and 1582__SBML_DOTeSBML_DOT__peg_._337 and 1582__SBML_DOTeSBML_DOT__peg_._338 and 1582__SBML_DOTeSBML_DOT__peg_._464 and 1582__SBML_DOTeSBML_DOT__peg_._465 and 1582__SBML_DOTeSBML_DOT__peg_._535 and 1582__SBML_DOTeSBML_DOT__peg_._543 and 1582__SBML_DOTeSBML_DOT__peg_._573 and 1582__SBML_DOTeSBML_DOT__peg_._615 and 1582__SBML_DOTeSBML_DOT__peg_._616 and 1582__SBML_DOTeSBML_DOT__peg_._641 and 1582__SBML_DOTeSBML_DOT__peg_._75 and 1582__SBML_DOTeSBML_DOT__peg_._876 and 1582__SBML_DOTeSBML_DOT__peg_._907 and 1582__SBML_DOTeSBML_DOT__peg_._912 and 1582__SBML_DOTeSBML_DOT__peg_._913 and 1582__SBML_DOTeSBML_DOT__peg_._938 and 1582__SBML_DOTeSBML_DOT__peg_._939 and 1582__SBML_DOTeSBML_DOT__peg_._964 and 1582__SBML_DOTeSBML_DOT__peg_._966 and 1582__SBML_DOTeSBML_DOT__peg_._984 and 1582__SBML_DOTeSBML_DOT__peg_._991

202. 12-methyl-tridecanoyl-ACP:malonyl-[acyl-carrier-protein] C-acyltransferase (decarboxylating), EC 2.3.1.0
   Malonyl-acyl-carrierprotein- + 12-methyl-tridecanoyl-ACP -> CO2 + ACP + 14-methyl-3-oxo-pentadecanoyl-ACP  (cytosol)
   Genes: 1582__SBML_DOTeSBML_DOT__peg_._1915 and 1582__SBML_DOTeSBML_DOT__peg_._1920

203. isohexadecanoyl-Diacylglycerol kinase, EC 2.7.1.107
   ATP + 1,2-Diisohexadecanoyl-sn-glycerol <-> ADP + 1,2-diisohexadecanoyl-sn-glycerol 3-phosphate  (cytosol)
   Genes: 1582__SBML_DOTeSBML_DOT__peg_._2043

204. isohexadecanoyl-phosphatidate cytidylyltransferase, EC 2.7.7.41
   CTP + 1,2-diisohexadecanoyl-sn-glycerol 3-phosphate <-> PPi + H+ + CDP-1,2-diisohexadecanoylglycerol  (cytosol)
   Genes: 1582__SBML_DOTeSBML_DOT__peg_._1032

205. palmitoyl-lipoteichoic acid synthesis (n=24), unlinked, D-alanine substituted
   24 ATP + 24 D-Alanine + Palmitoyllipoteichoic acid (n=24), linked, unsubstituted -> 24 PPi + 24 AMP + 48 H+ + Palmitoyllipoteichoic acid (n=24), linked, D-alanine substituted  (cytosol)
   Genes: 1582__SBML_DOTeSBML_DOT__peg_._61

206. isohexadecanoyl-lipoteichoic acid synthesis (n=24), unlinked, D-alanine substituted
   24 ATP + 24 D-Alanine + Isohexadecanoyllipoteichoic acid (n=24), linked, unsubstituted -> 24 PPi + 24 AMP + 48 H+ + Isohexadecanoyllipoteichoic acid (n=24), linked, D-alanine substituted  (cytosol)
   Genes: 1582__SBML_DOTeSBML_DOT__peg_._61

207. Sepiapterin aminohydrolase, EC 3.5.4.24
   H2O + H+ + Sepiapterin <-> NH3 + Xanthopterin-B2  (cytosol)
   Genes: 1582__SBML_DOTeSBML_DOT__peg_._1463

208. fatty-acid--CoA ligase (hexadecenoate), peroxisomal
   ATP + CoA + hexadecenoate -> PPi + AMP + Hexadecenoyl-CoA  (cytosol)
   Genes: 1582__SBML_DOTeSBML_DOT__peg_._2637

209. Maltodextrin glucosidase (dextrin)
   5 H2O + Dextrin -> 6 D-Glucose  (cytosol)
   Genes: 1582__SBML_DOTeSBML_DOT__peg_._1595 or 1582__SBML_DOTeSBML_DOT__peg_._2284

210. anteisopentadecanoyl-lipoteichoic acid synthesis (n=24), linked, glucose substituted, EC 2.4.1.52
   24 UDP-glucose + Anteisopentadecanoyllipoteichoic acid (n=24), linked, unsubstituted <-> 24 UDP + Anteisopentadecanoyllipoteichoic acid (n=24), linked, glucose substituted  (cytosol)
   Genes: 1582__SBML_DOTeSBML_DOT__peg_._2468 or 1582__SBML_DOTeSBML_DOT__peg_._2469 or 1582__SBML_DOTeSBML_DOT__peg_._2617 or 1582__SBML_DOTeSBML_DOT__peg_._2618 or 1582__SBML_DOTeSBML_DOT__peg_._372 or 1582__SBML_DOTeSBML_DOT__peg_._373

211. UDPglucosamine 4-epimerase, EC 5.1.3.16
   UDP-glucosamine <-> UDP-galactosamine  (cytosol)
   Genes: 1582__SBML_DOTeSBML_DOT__peg_._1181 or 1582__SBML_DOTeSBML_DOT__peg_._229

212. Arbutin 6-phosphate glucohydrolase, EC 3.2.1.86
   H2O + Arbutin-6P <-> D-glucose-6-phosphate + Quinol  (cytosol)
   Genes: 1582__SBML_DOTeSBML_DOT__peg_._1170 or 1582__SBML_DOTeSBML_DOT__peg_._1839 or 1582__SBML_DOTeSBML_DOT__peg_._2118 or 1582__SBML_DOTeSBML_DOT__peg_._2251 or 1582__SBML_DOTeSBML_DOT__peg_._390

213. 6-phospho-beta-glucosidase
   H2O + Salicin-6P -> D-glucose-6-phosphate + Saligenin  (cytosol)
   Genes: 1582__SBML_DOTeSBML_DOT__peg_._1170 or 1582__SBML_DOTeSBML_DOT__peg_._1839 or 1582__SBML_DOTeSBML_DOT__peg_._2118 or 1582__SBML_DOTeSBML_DOT__peg_._2251 or 1582__SBML_DOTeSBML_DOT__peg_._390

214. ATP:erythritol 4-phosphotransferase, EC 2.7.1.27
   ATP + Phycite <-> ADP + D-Erythritol 4-phosphate  (cytosol)
   Genes: 1582__SBML_DOTeSBML_DOT__peg_._1178

215. 3-Oxooctodecanoyl-ACP:malonyl-[acyl-carrier-protein] C-acyltransferase (decarboxylating), EC 2.3.1.0
   hexadecanoyl-acp + Malonyl-acyl-carrierprotein- -> CO2 + ACP + 3-Oxooctodecanoyl-ACP  (cytosol)
   Genes: 1582__SBML_DOTeSBML_DOT__peg_._1915 and 1582__SBML_DOTeSBML_DOT__peg_._1920

216. rxn04132
   H2O + 5-Hydroxyisourate -> CO2 + H+ + (R)-Allantoin  (cytosol)

217. L-Lactate dehydrogenase (menaquinone), EC 1.1.2.3
   L-Lactate + Menaquinone 8 -> Pyruvate + Menaquinol 8  (cytosol)
   Genes: 1582__SBML_DOTeSBML_DOT__peg_._1095 or 1582__SBML_DOTeSBML_DOT__peg_._1143 or 1582__SBML_DOTeSBML_DOT__peg_._2159 or 1582__SBML_DOTeSBML_DOT__peg_._602

218. ATP:viomycin O-phosphotransferase, EC 2.7.1.103
   ATP + Viomycin <-> ADP + H+ + O-Phosphoviomycin  (cytosol)
   Genes: 1582__SBML_DOTeSBML_DOT__peg_._2043

219. anteisopentadecanoyl-Diacylglycerol kinase, EC 2.7.1.107
   ATP + 1,2-Dianteisopentadecanoyl-sn-glycerol <-> ADP + 1,2-dianteisopentadecanoyl-sn-glycerol 3-phosphate  (cytosol)
   Genes: 1582__SBML_DOTeSBML_DOT__peg_._2043

220. anteisopentadecanoyl-phosphatidate cytidylyltransferase, EC 2.7.7.41
   CTP + 1,2-dianteisopentadecanoyl-sn-glycerol 3-phosphate <-> PPi + H+ + CDP-1,2-dianteisopentadecanoylglycerol  (cytosol)
   Genes: 1582__SBML_DOTeSBML_DOT__peg_._1032

221. anteisopentadecanoyl-lipoteichoic acid synthesis (n=24), unlinked, D-alanine substituted
   24 ATP + 24 D-Alanine + Anteisopentadecanoyllipoteichoic acid (n=24), linked, unsubstituted -> 24 PPi + 24 AMP + 47 H+ + Anteisopentadecanoyllipoteichoic acid (n=24), linked, D-alanine substituted  (cytosol)
   Genes: 1582__SBML_DOTeSBML_DOT__peg_._61

222. ATP:protein-L-histidine N(pi)-phosphotransferase, EC 2.7.13.1
   ATP + Protein histidine <-> ADP + H+ + Protein N-pros-phosphohistidine  (cytosol)
   Genes: 1582__SBML_DOTeSBML_DOT__peg_._1353 or 1582__SBML_DOTeSBML_DOT__peg_._1855

223. FACOAL140(ISO), EC 6.2.1.3
   ATP + CoA + fa1 -> PPi + AMP + fa1coa  (cytosol)
   Genes: 1582__SBML_DOTeSBML_DOT__peg_._2637

224. isotetradecanoyl-lipoteichoic acid synthesis (n=24), linked, glucose substituted, EC 2.4.1.52
   24 UDP-glucose + Isotetradecanoyllipoteichoic acid (n=24), linked, unsubstituted <-> 24 UDP + Isotetradecanoyllipoteichoic acid (n=24), linked, glucose substituted  (cytosol)
   Genes: 1582__SBML_DOTeSBML_DOT__peg_._2468 or 1582__SBML_DOTeSBML_DOT__peg_._2469 or 1582__SBML_DOTeSBML_DOT__peg_._2617 or 1582__SBML_DOTeSBML_DOT__peg_._2618 or 1582__SBML_DOTeSBML_DOT__peg_._372 or 1582__SBML_DOTeSBML_DOT__peg_._373

225. rxn06750, EC 2.4.99.8
   CMP-N-acetylneuraminate + GM2 <-> CMP + H+ + GD2  (cytosol)
   Genes: 1582__SBML_DOTeSBML_DOT__peg_._974

226. PPTT, EC 2.5.1.-, 2.5.1.33
   Isopentenyldiphosphate + pendp -> PPi + H+ + all-trans-Hexaprenyl diphosphate  (cytosol)
   Genes: (1582__SBML_DOTeSBML_DOT__peg_._1856 or 1582__SBML_DOTeSBML_DOT__peg_._2492) or 1582__SBML_DOTeSBML_DOT__peg_._2490

227. trans-hexaprenyltranstransferase, EC 2.5.1.-, 2.5.1.30
   Isopentenyldiphosphate + all-trans-Hexaprenyl diphosphate -> PPi + H+ + all-trans-Heptaprenyl diphosphate  (cytosol)
   Genes: (1582__SBML_DOTeSBML_DOT__peg_._1856 or 1582__SBML_DOTeSBML_DOT__peg_._2492) and 1582__SBML_DOTeSBML_DOT__peg_._2490

228. rxn12008, EC 2.5.1.-
   Isopentenyldiphosphate + all-trans-Heptaprenyl diphosphate -> PPi + H+ + Farnesylfarnesylgeraniol  (cytosol)

229. [Protein]-L-serine epimerase, EC 5.1.1.16
   Protein serine <-> [Protein]-D-serine  (cytosol)
   Genes: 1582__SBML_DOTeSBML_DOT__peg_._58

230. FACOAL170(ISO), EC 6.2.1.3
   ATP + CoA + fa11 -> PPi + AMP + fa11coa  (cytosol)
   Genes: 1582__SBML_DOTeSBML_DOT__peg_._2637

231. CMP-N-acetylneuraminate:alpha-N-acetylneuraminyl-2,3-beta-D-galactoside alpha-2,8-N-acetylneuraminyltransferase, EC 2.4.99.8
   CMP-N-acetylneuraminate + alpha-N-Acetylneuraminyl-2,3-beta-D-galactosyl-R <-> CMP + H+ + alpha-N-Acetylneuraminyl-2,8-alpha-N-acetylneuraminyl-2,3-beta-D- galactosyl-R  (cytosol)
   Genes: 1582__SBML_DOTeSBML_DOT__peg_._974

232. S-Methyl-3-phospho-1-thio-D-glycerate phosphohydrolase, EC 3.1.3.14
   H2O + S-Methyl-3-phospho-1-thio-D-glycerate <-> Phosphate + H+ + S-Methyl-1-thio-D-glycerate  (cytosol)
   Genes: 1582__SBML_DOTeSBML_DOT__peg_._2796

233. isohexadecanoyl-lipoteichoic acid synthesis (n=24), linked, glucose substituted, EC 2.4.1.52
   24 UDP-glucose + Isohexadecanoyllipoteichoic acid (n=24), linked, unsubstituted <-> 24 UDP + Isohexadecanoyllipoteichoic acid (n=24), linked, glucose substituted  (cytosol)
   Genes: 1582__SBML_DOTeSBML_DOT__peg_._2468 or 1582__SBML_DOTeSBML_DOT__peg_._2469 or 1582__SBML_DOTeSBML_DOT__peg_._2617 or 1582__SBML_DOTeSBML_DOT__peg_._2618 or 1582__SBML_DOTeSBML_DOT__peg_._372 or 1582__SBML_DOTeSBML_DOT__peg_._373

234. Lysolecithin 2,3-acylmutase, EC 5.4.1.1
   3-Lysolecithin <-> 2-Lysolecithin  (cytosol)
   Genes: 1582__SBML_DOTeSBML_DOT__peg_._720 or 1582__SBML_DOTeSBML_DOT__peg_._776

235. FACOAL150(ISO), EC 6.2.1.3
   ATP + CoA + fa3 -> PPi + AMP + fa3coa  (cytosol)
   Genes: 1582__SBML_DOTeSBML_DOT__peg_._2637

236. Dihydrolipoamide:NAD+ oxidoreductase, EC 1.8.1.4
   NAD + Dihydrolipoamide <-> NADH + H+ + Lipoamide  (cytosol)
   Genes: 1582__SBML_DOTeSBML_DOT__peg_._601

237. 2-oxoglutarate:[dihydrolipoyllysine-residue succinyltransferase]-lipoyllysine 2-oxidoreductase (decarboxylating, acceptor-succinylating), EC 1.2.4.2
   2-Oxoglutarate + H+ + Lipoamide <-> CO2 + S-Succinyldihydrolipoamide  (cytosol)
   Genes: 1582__SBML_DOTeSBML_DOT__peg_._2438

238. diacylglycerol kinase (n-C12:0), EC 2.7.1.107
   ATP + 1,2-Diacyl-sn-glycerol didodecanoyl <-> ADP + 1,2-didodecanoyl-sn-glycerol 3-phosphate  (cytosol)
   Genes: 1582__SBML_DOTeSBML_DOT__peg_._2043

239. CDP-diacylglycerol synthetase (n-C12:0), EC 2.7.7.41
   CTP + 1,2-didodecanoyl-sn-glycerol 3-phosphate <-> PPi + H+ + CDP-1,2-didodecanoylglycerol  (cytosol)
   Genes: 1582__SBML_DOTeSBML_DOT__peg_._1032

240. 6-phospho-beta-D-glucosyl-(1->4)-D-glucose 6-phosphoglucohydrolase, EC 3.2.1.86
   H2O + cellobiose 6-phoshate -> D-Glucose + D-glucose-6-phosphate  (cytosol)
   Genes: (1582__SBML_DOTeSBML_DOT__peg_._1170 or 1582__SBML_DOTeSBML_DOT__peg_._1839 or 1582__SBML_DOTeSBML_DOT__peg_._2118 or 1582__SBML_DOTeSBML_DOT__peg_._2251 or 1582__SBML_DOTeSBML_DOT__peg_._390) or (1582__SBML_DOTeSBML_DOT__peg_._1170 or 1582__SBML_DOTeSBML_DOT__peg_._1839 or 1582__SBML_DOTeSBML_DOT__peg_._2118 or 1582__SBML_DOTeSBML_DOT__peg_._2251 or 1582__SBML_DOTeSBML_DOT__peg_._390)

241. Undecaprenyl-diphospho-N-acetylmuramoyl-(N-acetylglucosamine)-, EC 6.3.1.2
   ATP + NH3 + Undecaprenyl-diphospho-N-acetylmuramoyl--N-acetylglucosamine-L-ala-D-glu-meso-2-6-diaminopimeloyl-D-ala-D-ala -> ADP + Phosphate + H+ + Undecaprenyl-diphospho-N-acetylmuramoyl-(N-acetylglucosamine)-L-alanyl-D-glutaminyl-meso-2,6-diaminopimeloyl-D-alanyl-D-alanine  (cytosol)
   Genes: 1582__SBML_DOTeSBML_DOT__peg_._959

242. rxn03931, EC 3.7.1.-
   H2O + DKDI -> H+ + DKH  (cytosol)
   Genes: 1582__SBML_DOTeSBML_DOT__peg_._1267

243. ATP:5-dehydro-2-deoxy-D-gluconate 6-phosphotransferase
   ATP + DKH <-> ADP + H+ + DKHP  (cytosol)
   Genes: 1582__SBML_DOTeSBML_DOT__peg_._1268 and 1582__SBML_DOTeSBML_DOT__peg_._1269

244. adenylate kinase (Inorganic triphosphate)
   AMP + Triphosphate <-> ADP + PPi  (cytosol)
   Genes: 1582__SBML_DOTeSBML_DOT__peg_._2584

245. rxn04133
   H2O + 5-Hydroxyisourate -> CO2 + H+ + Allantoin  (cytosol)

246. 11-Deoxycorticosterone ketol-isomerase, EC 5.3.1.21
   DOC <-> 20-Hydroxy-3-oxopregn-4-en-21-al  (cytosol)
   Genes: 1582__SBML_DOTeSBML_DOT__peg_._2228

247. Acetamide amidohydrolase, EC 3.5.1.4
   H2O + Acetamide -> NH3 + Acetate  (cytosol)
   Genes: 1582__SBML_DOTeSBML_DOT__peg_._1631

248. 8-methyl-nonanoyl-ACP:malonyl-[acyl-carrier-protein] C-acyltransferase (decarboxylating), EC 2.3.1.0
   Malonyl-acyl-carrierprotein- + 8-methyl-nonanoyl-ACP -> CO2 + ACP + 10-methyl-3-oxo-undecanoyl-ACP  (cytosol)
   Genes: 1582__SBML_DOTeSBML_DOT__peg_._1915 and 1582__SBML_DOTeSBML_DOT__peg_._1920

249. hydrogen peroxide reductase (thioredoxin), EC 1.11.1.-
   H2O2 + trdrd -> 2 H2O + trdox  (cytosol)
   Genes: Thioredoxin or Thioredoxin

250. Cystathionine L-homocysteine-lyase (deaminating), EC 4.4.1.8
   H2O + Cystathionine -> NH3 + Pyruvate + Homocysteine  (cytosol)
   Genes: 1582__SBML_DOTeSBML_DOT__peg_._1458 or 1582__SBML_DOTeSBML_DOT__peg_._2735

251. isotetradecanoyl-Diacylglycerol kinase, EC 2.7.1.107
   ATP + 1,2-Diisotetradecanoyl-sn-glycerol <-> ADP + 1,2-diisotetradecanoyl-sn-glycerol 3-phosphate  (cytosol)
   Genes: 1582__SBML_DOTeSBML_DOT__peg_._2043

252. isotetradecanoyl-phosphatidate cytidylyltransferase, EC 2.7.7.41
   CTP + 1,2-diisotetradecanoyl-sn-glycerol 3-phosphate <-> PPi + H+ + CDP-1,2-diisotetradecanoylglycerol  (cytosol)
   Genes: 1582__SBML_DOTeSBML_DOT__peg_._1032

253. S-Alkyl-L-cysteine S-oxide alkyl-sulfenate-lyase, EC 4.4.1.4
   S-Alkyl-L-cysteine S-oxide <-> Dehydroalanine + Alkyl sulfenate  (cytosol)
   Genes: 1582__SBML_DOTeSBML_DOT__peg_._1458 or 1582__SBML_DOTeSBML_DOT__peg_._2735

254. fatty-acid--CoA ligase (octadecenoate)
   ATP + CoA + octadecenoate -> PPi + AMP + Octadecenoyl-CoA  (cytosol)
   Genes: 1582__SBML_DOTeSBML_DOT__peg_._2637

255. diacylglycerol kinase (n-C14:0), EC 2.7.1.107
   ATP + 1,2-Diacyl-sn-glycerol ditetradecanoyl <-> ADP + 1,2-ditetradecanoyl-sn-glycerol 3-phosphate  (cytosol)
   Genes: 1582__SBML_DOTeSBML_DOT__peg_._2043

256. CDP-diacylglycerol synthetase (n-C14:0), EC 2.7.7.41
   CTP + 1,2-ditetradecanoyl-sn-glycerol 3-phosphate <-> PPi + H+ + CDP-1,2-ditetradecanoylglycerol  (cytosol)
   Genes: 1582__SBML_DOTeSBML_DOT__peg_._1032

257. 2-dehydropantoate formaldehyde-lyase (3-methyl-2-oxobutanoate-forming), EC 2.1.2.11, 4.1.2.12
   2-Dehydropantoate <-> Formaldehyde + 3-Methyl-2-oxobutanoate  (cytosol)
   Genes: 1582__SBML_DOTeSBML_DOT__peg_._858

258. formaldehyde:NAD+ oxidoreductase (mycothiol-formylating), EC 1.2.1.-, 1.2.1.66
   NAD + Formaldehyde + Mycothiol <-> NADH + H+ + S-Formylmycothiol  (cytosol)
   Genes: 1582__SBML_DOTeSBML_DOT__peg_._1415

259. 10-methyl-undecanoyl-ACP:malonyl-[acyl-carrier-protein] C-acyltransferase (decarboxylating), EC 2.3.1.0
   Malonyl-acyl-carrierprotein- + 10-methyl-undecanoyl-ACP -> CO2 + ACP + 12-methyl-3-oxo-tridecanoyl-ACP  (cytosol)
   Genes: 1582__SBML_DOTeSBML_DOT__peg_._1915 and 1582__SBML_DOTeSBML_DOT__peg_._1920

260. diacylglycerol kinase (n-C16:1), EC 2.7.1.107
   ATP + 1,2-Diacyl-sn-glycerol dihexadec-9-enoyl <-> ADP + 1,2-dihexadec-9-enoyl-sn-glycerol 3-phosphate  (cytosol)
   Genes: 1582__SBML_DOTeSBML_DOT__peg_._2043

261. CDP-diacylglycerol synthetase (n-C16:1), EC 2.7.7.41
   CTP + 1,2-dihexadec-9-enoyl-sn-glycerol 3-phosphate <-> PPi + H+ + CDP-1,2-dihexadec-9-enoylglycerol  (cytosol)
   Genes: 1582__SBML_DOTeSBML_DOT__peg_._1032

262. 2-octaprenyl-6-methoxyphenol hydroxylase
   O2 + 2-Octaprenyl-6-methoxyphenol -> H2O + 2-Octaprenyl-6-methoxy-1,4-benzoquinone  (cytosol)

263. 2-octaprenylphenol hydroxylase
   O2 + 2 2-Octaprenylphenol -> 2 2-Octaprenyl-6-hydroxyphenol  (cytosol)

264. CDP-glycerol:poly(glycerophosphate) glycerophosphotransferase, EC 2.7.8.12
   45 CDPglycerol + N-Acetyl-beta-D-mannosaminyl-1,4-N-acetyl-D- glucosaminyldiphosphoundecaprenol -> 45 CMP + 45 H+ + Prenol-45n teichoic acid  (cytosol)

265. Poly(glycerol-phosphate) alpha-glucosyltransferase, EC 2.4.1.52
   45 UDP-glucose + Prenol-45n teichoic acid <-> 45 UDP + Prenol-45n teichoic acid-glucose substituted  (cytosol)
   Genes: 1582__SBML_DOTeSBML_DOT__peg_._2468 or 1582__SBML_DOTeSBML_DOT__peg_._2469 or 1582__SBML_DOTeSBML_DOT__peg_._2617 or 1582__SBML_DOTeSBML_DOT__peg_._2618 or 1582__SBML_DOTeSBML_DOT__peg_._372 or 1582__SBML_DOTeSBML_DOT__peg_._373

266. D-alanine-poly(phosphoribitol) ligase, EC 6.1.1.13
   45 ATP + 45 D-Alanine + Prenol-45n teichoic acid -> 45 PPi + 45 AMP + 90 H+ + Prenol-45n teichoic acid-alanine substituted  (cytosol)
   Genes: 1582__SBML_DOTeSBML_DOT__peg_._61 and 1582__SBML_DOTeSBML_DOT__peg_._63 and 1582__SBML_DOTeSBML_DOT__peg_._64

267. TECA4S
   H2O + 30 UDP-glucose + 30 UDP-N-acetyl-D-galactosamine -> 30 UDP + 30 H+ + 30 UMP + tcam  (cytosol)

268. stearoyl-UDP-glucosyltransferase (monoglucosyl)
   UDP-glucose + 1,2-Diacyl-sn-glycerol dioctadecanoyl -> UDP + Monoglucosyl-1,2 distearoylglycerol  (cytosol)

269. stearoyl-UDP-glucosyltransferase (diglucosyl)
   UDP-glucose + Monoglucosyl-1,2 distearoylglycerol -> UDP + Diglucosyl-1,2 distearoylglycerol  (cytosol)

270. stearoyl-lipoteichoic acid synthesis (n=24), linked, unsubstituted, EC 2.7.8.12
   24 CDPglycerol + Diglucosyl-1,2 distearoylglycerol -> 24 CMP + 24 H+ + Stearoyllipoteichoic acid (n=24), linked, unsubstituted  (cytosol)

271. stearoyl-lipoteichoic acid synthesis (n=24), linked, glucose substituted, EC 2.4.1.52
   24 UDP-glucose + Stearoyllipoteichoic acid (n=24), linked, unsubstituted <-> 24 UDP + Stearoyllipoteichoic acid (n=24), linked, glucose substituted  (cytosol)
   Genes: 1582__SBML_DOTeSBML_DOT__peg_._2468 or 1582__SBML_DOTeSBML_DOT__peg_._2469 or 1582__SBML_DOTeSBML_DOT__peg_._2617 or 1582__SBML_DOTeSBML_DOT__peg_._2618 or 1582__SBML_DOTeSBML_DOT__peg_._372 or 1582__SBML_DOTeSBML_DOT__peg_._373

272. stearoyl-lipoteichoic acid synthesis (n=24), unlinked, D-alanine substituted
   24 ATP + 24 D-Alanine + Stearoyllipoteichoic acid (n=24), linked, unsubstituted -> 24 PPi + 24 AMP + 48 H+ + Stearoyllipoteichoic acid (n=24), linked, D-alanine substituted  (cytosol)
   Genes: 1582__SBML_DOTeSBML_DOT__peg_._61

273. stearoyl-lipoteichoic acid synthesis (n=24), linked, N-acetylglucosamine substituted, EC 2.7.8.-
   24 UDP-N-acetylglucosamine + Stearoyllipoteichoic acid (n=24), linked, unsubstituted -> 24 UDP + Stearoyllipoteichoic acid (n=24), linked, N-acetyl-D-glucosamine  (cytosol)

274. isoheptadecanoyl-UDP-glucosyltransferase (monoglucosyl)
   UDP-glucose + 1,2-Diisoheptadecanoyl-sn-glycerol -> UDP + Monoglucosyl-1,2 diisoheptadecanoylglycerol  (cytosol)

275. isoheptadecanoyl-UDP-glucosyltransferase (diglucosyl)
   UDP-glucose + Monoglucosyl-1,2 diisoheptadecanoylglycerol -> UDP + Diglucosyl-1,2 diisoheptadecanoylglycerol  (cytosol)

276. isoheptadecanoyl-lipoteichoic acid synthesis (n=24), linked, unsubstituted, EC 2.7.8.12
   24 CDPglycerol + Diglucosyl-1,2 diisoheptadecanoylglycerol -> 24 CMP + 24 H+ + Isoheptadecanoyllipoteichoic acid (n=24), linked, unsubstituted  (cytosol)

277. isoheptadecanoyl-lipoteichoic acid synthesis (n=24), linked, glucose substituted, EC 2.4.1.52
   24 UDP-glucose + Isoheptadecanoyllipoteichoic acid (n=24), linked, unsubstituted <-> 24 UDP + Isoheptadecanoyllipoteichoic acid (n=24), linked, glucose substituted  (cytosol)
   Genes: 1582__SBML_DOTeSBML_DOT__peg_._2468 or 1582__SBML_DOTeSBML_DOT__peg_._2469 or 1582__SBML_DOTeSBML_DOT__peg_._2617 or 1582__SBML_DOTeSBML_DOT__peg_._2618 or 1582__SBML_DOTeSBML_DOT__peg_._372 or 1582__SBML_DOTeSBML_DOT__peg_._373

278. isoheptadecanoyl-lipoteichoic acid synthesis (n=24), unlinked, D-alanine substituted
   24 ATP + 24 D-Alanine + Isoheptadecanoyllipoteichoic acid (n=24), linked, unsubstituted -> 24 PPi + 24 AMP + 48 H+ + Isoheptadecanoyllipoteichoic acid (n=24), linked, D-alanine substituted  (cytosol)
   Genes: 1582__SBML_DOTeSBML_DOT__peg_._61

279. isoheptadecanoyl-lipoteichoic acid synthesis (n=24), linked, N-acetylglucosamine substituted, EC 2.7.8.-
   24 UDP-N-acetylglucosamine + Isoheptadecanoyllipoteichoic acid (n=24), linked, unsubstituted -> 24 UDP + Isoheptadecanoyllipoteichoic acid (n=24), linked, N-acetyl-D-glucosamine  (cytosol)

280. Adenosine 3',5'-bisphosphate 3'-phosphohydrolase, EC 3.1.3.7
   H2O + Adenosine 3-5-bisphosphate -> Phosphate + AMP  (cytosol)

281. Lysophospholipase L2 (2-acylglycerophosphoethanolamine, n-C18:0), EC 3.1.1.5
   H+ + Glycerophosphoethanolamine + ocdca -> H2O + 2-Acyl-sn-glycero-3-phosphoethanolamine (n-C18:0)  (cytosol)

282. Phospholipase A1 (phosphatidylethanolamine, n-C18:0) (periplasm), EC 3.1.1.32
   H+ + ocdca + 2-Acyl-sn-glycero-3-phosphoethanolamine (n-C18:0) -> H2O + phosphatidylethanolamine dioctadecanoyl  (cytosol)

283. anteisoheptadecanoyl-UDP-glucosyltransferase (monoglucosyl)
   UDP-glucose + 1,2-Dianteisoheptadecanoyl-sn-glycerol -> UDP + Monoglucosyl-1,2 dianteisoheptadecanoylglycerol  (cytosol)

284. anteisoheptadecanoyl-UDP-glucosyltransferase (diglucosyl)
   UDP-glucose + Monoglucosyl-1,2 dianteisoheptadecanoylglycerol -> UDP + Diglucosyl-1,2 dianteisoheptadecanoylglycerol  (cytosol)

285. anteisoheptadecanoyl-lipoteichoic acid synthesis (n=24), linked, unsubstituted, EC 2.7.8.12
   24 CDPglycerol + Diglucosyl-1,2 dianteisoheptadecanoylglycerol -> 24 CMP + 24 H+ + Anteisoheptadecanoyllipoteichoic acid (n=24), linked, unsubstituted  (cytosol)

286. anteisoheptadecanoyl-lipoteichoic acid synthesis (n=24), linked, glucose substituted, EC 2.4.1.52
   24 UDP-glucose + Anteisoheptadecanoyllipoteichoic acid (n=24), linked, unsubstituted <-> 24 UDP + Anteisoheptadecanoyllipoteichoic acid (n=24), linked, glucose substituted  (cytosol)
   Genes: 1582__SBML_DOTeSBML_DOT__peg_._2468 or 1582__SBML_DOTeSBML_DOT__peg_._2469 or 1582__SBML_DOTeSBML_DOT__peg_._2617 or 1582__SBML_DOTeSBML_DOT__peg_._2618 or 1582__SBML_DOTeSBML_DOT__peg_._372 or 1582__SBML_DOTeSBML_DOT__peg_._373

287. anteisoheptadecanoyl-lipoteichoic acid synthesis (n=24), unlinked, D-alanine substituted
   24 ATP + 24 D-Alanine + Anteisoheptadecanoyllipoteichoic acid (n=24), linked, unsubstituted -> 24 PPi + 24 AMP + 48 H+ + Anteisoheptadecanoyllipoteichoic acid (n=24), linked, D-alanine substituted  (cytosol)
   Genes: 1582__SBML_DOTeSBML_DOT__peg_._61

288. anteisoheptadecanoyl-lipoteichoic acid synthesis (n=24), linked, N-acetylglucosamine substituted, EC 2.7.8.-
   24 UDP-N-acetylglucosamine + Anteisoheptadecanoyllipoteichoic acid (n=24), linked, unsubstituted -> 24 UDP + Anteisoheptadecanoyllipoteichoic acid (n=24), linked, N-acetyl-D-glucosamine  (cytosol)

289. Lysophospholipase L1 (2-acylglycerophosphoglycerol, n-C18:0) (periplasm), EC 3.1.1.5
   H+ + ocdca + Glycerophosphoglycerol -> H2O + 1-Acyl-sn-glycero-3-phosphoglycerol octadecanoyl  (cytosol)

290. Phospholipase A2 (phosphatidylglycerol, n-C18:0) (periplasm), EC 3.1.1.4
   H+ + ocdca + 1-Acyl-sn-glycero-3-phosphoglycerol octadecanoyl -> H2O + Phosphatidylglycerol dioctadecanoyl  (cytosol)

291. stearoyl-cardiolipin synthase
   2 Phosphatidylglycerol dioctadecanoyl -> Glycerol + Stearoylcardiolipin (B. subtilis)  (cytosol)

292. Methyltransferase, EC 2.1.1.-
   S-Adenosyl-L-methionine + Tetrahydropteroyltri-L-glutamate -> S-Adenosyl-homocysteine + H+ + 5-Methyltetrahydropteroyltri-L-glutamate  (cytosol)
   Genes: 1582__SBML_DOTeSBML_DOT__peg_._1134

293. S-adenosylmethione:2-demthylmenaquinone methyltransferase (menaquinone 7)
   S-Adenosyl-homocysteine + H+ + Menaquinone 7 -> S-Adenosyl-L-methionine + 2dmmq7  (cytosol)

294. 1,4-dihydroxy-2-naphthoate octaprenyltransferase
   NADH + CO2 + PPi + H+ + 2dmmq7 -> NAD + 1-4-Dihydroxy-2-naphthoate + all-trans-Heptaprenyl diphosphate  (cytosol)

295. biotin-carboxyl-carrier-protein:carbon-dioxide ligase (ADP-forming), EC 6.3.4.14
   ATP + H2CO3 + Holo-[carboxylase] <-> ADP + Phosphate + H+ + Carboxybiotin-carboxyl-carrier protein  (cytosol)
   Genes: 1582__SBML_DOTeSBML_DOT__peg_._1921 and 1582__SBML_DOTeSBML_DOT__peg_._1923

296. Acetyl-CoA:carbon-dioxide ligase (ADP-forming), EC 6.4.1.2
   Acetyl-CoA + Carboxybiotin-carboxyl-carrier protein -> Malonyl-CoA + Holo-[carboxylase]  (cytosol)
   Genes: 1582__SBML_DOTeSBML_DOT__peg_._1924 and 1582__SBML_DOTeSBML_DOT__peg_._1925

297. glycogen synthase (ADPGlc), EC 2.4.1.21
   ADPglucose + glycogen(n-1) <-> ADP + Glycogen  (cytosol)
   Genes: 1582__SBML_DOTeSBML_DOT__peg_._2011

298. 1,4-alpha-glucan-branching enzyme
   Phosphate + Glycogen <-> Glucose-1-phosphate + glycogen(n-1)  (cytosol)
   Genes: 1582__SBML_DOTeSBML_DOT__peg_._2012